Malus_domestica_SEED_model (dengxiao01/model_contorl): gamma-linolenate biosynthesis II (animals)
Organism: Malus domestica
3 reactions and 8 genes.
The model file names no subsystems; reactions are grouped by the subsystem or pathway that their identifiers have in BiGG, VMH, KEGG or MetaCyc, so a group may be only a fragment of its pathway.

1. RXN-9673 (rxn25762_d0), EC 6.2.1.3
   ATP + CoA + Linoleate → PPi + AMP + Linoleoyl-CoA  (stroma_0)
   Genes: MDP0000173687 or MDP0000181835 or MDP0000295671 or MDP0000180222 or MDP0000201853 or MDP0000159448 or MDP0000653037 or MDP0000225163

2. RXN-9673 (rxn25762_r0), EC 6.2.1.3
   ATP + CoA + Linoleate → PPi + AMP + Linoleoyl-CoA  (endoplasmic_Reticulum_0)
   Genes: MDP0000173687 or MDP0000181835 or MDP0000295671 or MDP0000180222 or MDP0000201853 or MDP0000159448 or MDP0000653037 or MDP0000225163

3. RXN-9673 (rxn25762_x0), EC 6.2.1.3
   ATP + CoA + Linoleate → PPi + AMP + Linoleoyl-CoA  (peroxisome_0)
   Genes: MDP0000173687 or MDP0000181835 or MDP0000295671 or MDP0000180222 or MDP0000201853 or MDP0000159448 or MDP0000653037 or MDP0000225163